Amino sugar and nucleotide sugar metabolism in Carnobacterium maltaromaticum
Subsystem of Carnobacterium_maltaromaticum_A35_bc79__testmultiplegenomes.RAST.fbamodel (TheMEMOLab/SalmonMicrobialGenomeAtlas_SMGA), a genome-scale metabolic model of Carnobacterium maltaromaticum. It holds 11 reactions and 21 genes.
The model file names no subsystems; reactions are grouped by the subsystem or pathway that their identifiers have in BiGG, VMH, KEGG or MetaCyc, so a group may be only a fragment of its pathway.

reaction | equation | compartment | EC | gene rule | PMID
rxn08044_c0: N acetylmuramate 6 phosphate hydro lyase N acetyl D glucosamine 6 phosphate forming | H2O + MurNAc 6-phosphate <=> H+ + D-Lactate + N-Acetyl-D-glucosamine 6-phosphate | cytosol_0 | 4.2.1.126 | Carnobacterium_maltaromaticum_A35_bc79__testmultiplegenomes.RAST.CDS.789 or Carnobacterium_maltaromaticum_A35_bc79__testmultiplegenomes.RAST.CDS.788 or Carnobacterium_maltaromaticum_A35_bc79__testmultiplegenomes.RAST.CDS.850 | -
rxn01484_c0: N-Acetyl-D-glucosamine-6-phosphate amidohydrolase | H2O + N-Acetyl-D-glucosamine 6-phosphate <=> Acetate + D-Glucosamine phosphate | cytosol_0 | 3.5.1.25 | (Carnobacterium_maltaromaticum_A35_bc79__testmultiplegenomes.RAST.CDS.3152 or Carnobacterium_maltaromaticum_A35_bc79__testmultiplegenomes.RAST.CDS.476 or Carnobacterium_maltaromaticum_A35_bc79__testmultiplegenomes.RAST.CDS.477) or Carnobacterium_maltaromaticum_A35_bc79__testmultiplegenomes.RAST.CDS.2830 | -
rxn00552_c0: D glucosamine 6 phosphate aminohydrolase ketol isomerizing | H2O + D-Glucosamine phosphate => NH3 + D-fructose-6-phosphate | cytosol_0 | 3.5.99.6 | Carnobacterium_maltaromaticum_A35_bc79__testmultiplegenomes.RAST.CDS.3151 | -
rxn01485_c0: D-Glucosamine 1-phosphate 1,6-phosphomutase | D-Glucosamine1-phosphate <=> D-Glucosamine phosphate | cytosol_0 | 5.4.2.10 | Carnobacterium_maltaromaticum_A35_bc79__testmultiplegenomes.RAST.CDS.3098 or Carnobacterium_maltaromaticum_A35_bc79__testmultiplegenomes.RAST.CDS.761 or Carnobacterium_maltaromaticum_A35_bc79__testmultiplegenomes.RAST.CDS.760 | -
rxn02285_c0: UDP-N-acetylmuramate:NADP+ oxidoreductase | NADP + UDP-MurNAc <=> NADPH + H+ + UDP-N-acetylglucosamine enolpyruvate | cytosol_0 | 1.1.1.158, 1.3.1.98 | Carnobacterium_maltaromaticum_A35_bc79__testmultiplegenomes.RAST.CDS.3783 | -
rxn03638_c0: Acetyl-CoA:D-glucosamine-1-phosphate N-acetyltransferase | Acetyl-CoA + D-Glucosamine1-phosphate => CoA + H+ + N-Acetyl-D-glucosamine1-phosphate | cytosol_0 | 2.3.1.157 | (Carnobacterium_maltaromaticum_A35_bc79__testmultiplegenomes.RAST.CDS.553 or Carnobacterium_maltaromaticum_A35_bc79__testmultiplegenomes.RAST.CDS.552) and (Carnobacterium_maltaromaticum_A35_bc79__testmultiplegenomes.RAST.CDS.552 or Carnobacterium_maltaromaticum_A35_bc79__testmultiplegenomes.RAST.CDS.553) | -
rxn00293_c0: UTP:N-acetyl-alpha-D-glucosamine-1-phosphate uridylyltransferase | UTP + N-Acetyl-D-glucosamine1-phosphate => PPi + UDP-N-acetylglucosamine | cytosol_0 | 2.7.7.23 | (Carnobacterium_maltaromaticum_A35_bc79__testmultiplegenomes.RAST.CDS.552 or Carnobacterium_maltaromaticum_A35_bc79__testmultiplegenomes.RAST.CDS.553) and (Carnobacterium_maltaromaticum_A35_bc79__testmultiplegenomes.RAST.CDS.552 or Carnobacterium_maltaromaticum_A35_bc79__testmultiplegenomes.RAST.CDS.553) | -
rxn00292_c0: UDP-N-acetyl-D-glucosamine 2-epimerase | H2O + UDP-N-acetylglucosamine => UDP + N-Acetyl-D-mannosamine | cytosol_0 | 3.2.1.183, 5.1.3.14 | Carnobacterium_maltaromaticum_A35_bc79__testmultiplegenomes.RAST.CDS.50 or Carnobacterium_maltaromaticum_A35_bc79__testmultiplegenomes.RAST.CDS.2900 | -
rxn01951_c0: ATP:N-acyl-D-mannosamine 6-phosphotransferase | ATP + N-Acetyl-D-mannosamine => ADP + H+ + N-Acetylmannosamine 6-phosphate | cytosol_0 | 2.7.1.60 | Carnobacterium_maltaromaticum_A35_bc79__testmultiplegenomes.RAST.CDS.3490 or Carnobacterium_maltaromaticum_A35_bc79__testmultiplegenomes.RAST.CDS.3489 | -
rxn00297_c0: UDP-N-acetyl-D-glucosamine 2-epimerase | UDP-N-acetylglucosamine <=> UDP-N-acetyl-D-mannosamine | cytosol_0 | 5.1.3.14 | Carnobacterium_maltaromaticum_A35_bc79__testmultiplegenomes.RAST.CDS.2900 or Carnobacterium_maltaromaticum_A35_bc79__testmultiplegenomes.RAST.CDS.50 | -
rxn00461_c0: Phosphoenolpyruvate UDP N acetyl D glucosamine 1 carboxyvinyl transferase | UDP-N-acetylglucosamine + Phosphoenolpyruvate => Phosphate + UDP-N-acetylglucosamine enolpyruvate | cytosol_0 | 2.5.1.7 | Carnobacterium_maltaromaticum_A35_bc79__testmultiplegenomes.RAST.CDS.968 or Carnobacterium_maltaromaticum_A35_bc79__testmultiplegenomes.RAST.CDS.969 or Carnobacterium_maltaromaticum_A35_bc79__testmultiplegenomes.RAST.CDS.3294 | -

Genes: Carnobacterium_maltaromaticum_A35_bc79__testmultiplegenomes.RAST.CDS.50, Carnobacterium_maltaromaticum_A35_bc79__testmultiplegenomes.RAST.CDS.2900, Carnobacterium_maltaromaticum_A35_bc79__testmultiplegenomes.RAST.CDS.3152, Carnobacterium_maltaromaticum_A35_bc79__testmultiplegenomes.RAST.CDS.476, Carnobacterium_maltaromaticum_A35_bc79__testmultiplegenomes.RAST.CDS.477, Carnobacterium_maltaromaticum_A35_bc79__testmultiplegenomes.RAST.CDS.2830, Carnobacterium_maltaromaticum_A35_bc79__testmultiplegenomes.RAST.CDS.789, Carnobacterium_maltaromaticum_A35_bc79__testmultiplegenomes.RAST.CDS.788, Carnobacterium_maltaromaticum_A35_bc79__testmultiplegenomes.RAST.CDS.850, Carnobacterium_maltaromaticum_A35_bc79__testmultiplegenomes.RAST.CDS.3490, Carnobacterium_maltaromaticum_A35_bc79__testmultiplegenomes.RAST.CDS.3489, Carnobacterium_maltaromaticum_A35_bc79__testmultiplegenomes.RAST.CDS.3151, Carnobacterium_maltaromaticum_A35_bc79__testmultiplegenomes.RAST.CDS.3783, Carnobacterium_maltaromaticum_A35_bc79__testmultiplegenomes.RAST.CDS.968, Carnobacterium_maltaromaticum_A35_bc79__testmultiplegenomes.RAST.CDS.969, Carnobacterium_maltaromaticum_A35_bc79__testmultiplegenomes.RAST.CDS.3294, Carnobacterium_maltaromaticum_A35_bc79__testmultiplegenomes.RAST.CDS.553, Carnobacterium_maltaromaticum_A35_bc79__testmultiplegenomes.RAST.CDS.552, Carnobacterium_maltaromaticum_A35_bc79__testmultiplegenomes.RAST.CDS.3098, Carnobacterium_maltaromaticum_A35_bc79__testmultiplegenomes.RAST.CDS.761, Carnobacterium_maltaromaticum_A35_bc79__testmultiplegenomes.RAST.CDS.760